Agrobacterium_tumefaciens_str._C58_SEED_model (yw595/SEED): n-Phenylalkanoic acid degradation
Organism: Agrobacterium fabrum str. C58
8 reactions and 10 genes.

1. Hexanoyl-CoA:acetyl-CoA C-acyltransferase (rxn03248), EC 2.3.1.16
   Acetyl-CoA + Hexanoyl-CoA <=> CoA + 3-Oxooctanoyl-CoA  (cytosol)
   Genes: (peg.1394) or (peg.2058) or (peg.4586)

2. Lauroyl-CoA:acetyl-CoA C-acyltransferase (rxn06510), EC 2.3.1.16
   Acetyl-CoA + Lauroyl-CoA <=> CoA + 3-Oxotetradecanoyl-CoA  (cytosol)
   Genes: (peg.1394) or (peg.2058) or (peg.4586)

3. Palmitate:CoA ligase (AMP-forming) (rxn00947), EC 6.2.1.3
   ATP + CoA + H+ + Palmitate => PPi + AMP + Palmitoyl-CoA  (cytosol)
   Genes: (peg.1823) or (peg.2719) or (peg.4301) or (peg.4585) or (peg.858)

4. myristoyl-CoA:acetylCoA C-myristoyltransferase (rxn02804), EC 2.3.1.16
   Acetyl-CoA + Myristoyl-CoA <=> CoA + 3-Oxopalmitoyl-CoA  (cytosol)
   Genes: (peg.1394) or (peg.2058) or (peg.4586)

5. Acetyl-CoA:acetyl-CoA C-acetyltransferase (rxn00874), EC 2.3.1.9
   Acetyl-CoA + Butyryl-CoA <=> CoA + 3-Oxohexanoyl-CoA  (cytosol)
   Genes: (peg.1394) or (peg.2058) or (peg.3870) or (peg.4370) or (peg.4586)

6. Decanoyl-CoA:acetyl-CoA C-acyltransferase (rxn03243), EC 2.3.1.16
   Acetyl-CoA + Decanoyl-CoA <=> CoA + 3-Oxododecanoyl-CoA  (cytosol)
   Genes: (peg.1394) or (peg.2058) or (peg.4586)

7. Acetyl-CoA:acetyl-CoA C-acetyltransferase (rxn00178), EC 2.3.1.9
   2 Acetyl-CoA <=> CoA + Acetoacetyl-CoA  (cytosol)
   Genes: (peg.1394) or (peg.2058) or (peg.3870) or (peg.4370) or (peg.4586)

8. Octanoyl-CoA:acetyl-CoA C-acyltransferase (rxn02680), EC 2.3.1.16
   Acetyl-CoA + Octanoyl-CoA <=> CoA + 3-Oxodecanoyl-CoA  (cytosol)
   Genes: (peg.1394) or (peg.2058) or (peg.4586)